starch degradation I in an organism or community that the file does not name
Subsystem of filtered-Reactions.tbl (DriesClose/Validation-PaRMMoSaHN), a genome-scale metabolic model of an organism or community that the file does not name. It holds 9 reactions and 6 genes.

reaction | equation | compartment | EC | gene rule | PMID
rxn00575_c0: sucrose glucohydrolase | H2O + Sucrose -> D-Glucose + D-Fructose | cytosol | 3.2.1.26, 3.2.1.48 | BPNJPA_01005 or BPNJPA_02925 or BPNJPA_03020 or BPNJPA_04105 or BPNJPA_11540 or BPNJPA_13030 | -
rxn05746_c0: Maltodextrin glucosidase (maltotriose) | H2O + Amylotriose -> Maltose + D-Glucose | cytosol | 3.2.1.20 | BPNJPA_01005 or BPNJPA_02925 | -
rxn00022_c0: maltose glucohydrolase | H2O + Maltose -> 2 D-Glucose | cytosol | 3.2.1.20 | BPNJPA_01005 or BPNJPA_02925 | -
rxn09989_c0: Maltodextrin glucosidase (dextrin) | 5 H2O + Dextrin -> 6 D-Glucose | cytosol | 3.2.1.20 | BPNJPA_01005 or BPNJPA_02925 | -
rxn15010_c0: maltose glucohydrolase | H2O + alpha-Maltose -> 2 ALPHA-D-GLUCOSE | cytosol | 3.2.1.20 | BPNJPA_01005 or BPNJPA_02925 | -
rxn15011_c0: maltose glucohydrolase | H2O + beta-Maltose -> 2 ALPHA-D-GLUCOSE | cytosol | 3.2.1.20 | BPNJPA_01005 or BPNJPA_02925 | -
rxn15067_c0: sucrose glucohydrolase | H2O + Sucrose -> beta-D-Glucose + D-Fructose | cytosol | 3.2.1.20 | BPNJPA_01005 or BPNJPA_02925 | -
rxn15068_c0: sucrose glucohydrolase | H2O + Sucrose -> D-Fructose + ALPHA-D-GLUCOSE | cytosol | 3.2.1.20 | BPNJPA_01005 or BPNJPA_02925 | -
rxn90024_c0: maltodextrin glucosidase | 3 H2O + Maltodextrin -> 4 D-Glucose | cytosol | 3.2.1.20 | BPNJPA_01005 or BPNJPA_02925 | -

Genes: BPNJPA_01005, BPNJPA_02925, BPNJPA_03020, BPNJPA_04105, BPNJPA_11540, BPNJPA_13030